One subsystem of EL (cumbof/muODE), a genome-scale metabolic model of an organism or community that the file does not name: 3 reactions and 1 gene.

1. S-Adenosyl-L-methionine:uroporphyrin-III C-methyltransferase, EC 2.1.1.107
   2 S-Adenosyl-L-methionine + UroporphyrinogenIII ⇌ H+ + 2 S-Adenosyl-homocysteine + Precorrin 2  (cytosol)
   Genes: CP001726_1_2064
   KEGG R03194; MetaNetX MNXR105137

2. S-adenosyl-L-methionine:uroporphyrinogen-III C-methyltransferase, EC 2.1.1.107
   S-Adenosyl-L-methionine + UroporphyrinogenIII ⇌ H+ + S-Adenosyl-homocysteine + Precorrin 1  (cytosol)
   Genes: CP001726_1_2064
   KEGG R07237; MetaNetX MNXR110922

3. S-adenosyl-L-methionine:precorrin-1 C-methyltransferase, EC 2.1.1.107
   S-Adenosyl-L-methionine + Precorrin 1 ⇌ S-Adenosyl-homocysteine + Precorrin 2  (cytosol)
   Genes: CP001726_1_2064
   KEGG R07238; MetaNetX MNXR110923

Subsystem: cob(II)yrinate a,c-diamide biosynthesis I (early cobalt insertion)